Histidine metabolism in Buchnera aphidicola str. APS (Acyrthosiphon pisum)
Subsystem of Buchnera aphidicola str. APS (Acyrthosiphon pisum) (ModelSEED/ProjectNotebooks), a genome-scale metabolic model of Buchnera aphidicola str. APS (Acyrthosiphon pisum). It holds 10 reactions and 8 genes.
The model file names no subsystems; reactions are grouped by the subsystem or pathway that their identifiers have in BiGG, VMH, KEGG or MetaCyc, so a group may be only a fragment of its pathway.

1. 1-(5-Phospho-D-ribosyl)-ATP:pyrophosphate phosphoribosyl-transferase (rxn00789), EC 2.4.2.17
   ATP + PRPP → Phosphoribosyl-ATP + PPi  (cytosol)
   Genes: peg_100

2. Phosphoribosyl-ATP pyrophosphohydrolase (rxn02834), EC 3.6.1.31
   H2O + Phosphoribosyl-ATP → PPi + Phosphoribosyl-AMP  (cytosol)
   Genes: peg_107

3. 1-(5-phospho-D-ribosyl)-AMP 1,6-hydrolase (rxn02835), EC 3.5.4.19
   H2O + Phosphoribosyl-AMP ⇌ phosphoribosylformiminoaicar-phosphate  (cytosol)
   Genes: peg_107

4. N-(5'-Phospho-D-ribosylformimino)-5-amino-1- (rxn03175), EC 5.3.1.16
   phosphoribosylformiminoaicar-phosphate ⇌ phosphoribulosylformimino-AICAR-phosphate  (cytosol)
   Genes: peg_105

5. Imidazole-glycerol-3-phosphate synthase (rxn03135), EC 2.4.2.-, 4.1.3.-, 4.3.2.10
   phosphoribulosylformimino-AICAR-phosphate + L-Glutamine → AICAR + H+ + L-Glutamate + D-erythro-imidazol-glycerol-phosphate  (cytosol)
   Genes: peg_104 and peg_106

6. 5-Amino-2-oxopentanoate:2-oxoglutarate aminotransferase (rxn02320), EC 2.6.1.9
   L-histidinol-phosphate + 2-Oxoglutarate ⇌ L-Glutamate + imidazole acetol-phosphate  (cytosol)
   Genes: peg_102

7. D-erythro-1-(Imidazol-4-yl)glycerol 3-phosphate hydro-lyase (rxn02473), EC 4.2.1.19
   D-erythro-imidazol-glycerol-phosphate → H2O + imidazole acetol-phosphate  (cytosol)
   Genes: peg_103

8. L-Histidinol-phosphate phosphohydrolase (rxn02160), EC 3.1.3.15
   L-histidinol-phosphate + H2O → H+ + L-Histidinol + Phosphate  (cytosol)
   Genes: peg_103

9. L-Histidinol:NAD+ oxidoreductase (rxn02159), EC 1.1.1.23
   L-Histidinol + NAD ⇌ NADH + L-Histidinal + H+  (cytosol)
   Genes: peg_101

10. L-Histidinal:NAD+ oxidoreductase (rxn00863), EC 1.1.1.23
   H2O + L-Histidinal + NAD ⇌ NADH + L-Histidine + 2 H+  (cytosol)
   Genes: peg_101